One subsystem of 1196166.3 (emmamglass/PATHGENN), a genome-scale metabolic model of Listeria monocytogenes serotype 1/2a str. 10-0813: 3 reactions and 3 genes.
The model file names no subsystems; reactions are grouped by the subsystem or pathway that their identifiers have in BiGG, VMH, KEGG or MetaCyc, so a group may be only a fragment of its pathway.
Gene identifiers with a prefix, such as lmt:LMRG_01361, appear to be sequence matches in KEGG and can belong to other species.

1. UDP-N-acetylmuramate:L-alanine ligase (ADP-forming), EC 6.3.2.8
   UDP-MurNAc + ATP + L-Alanine -> UDP-N-acetylmuramoyl-L-alanine + ADP + Phosphate + H+  (cytosol)
   Genes: lmt:LMRG_01361

2. UDP-N-acetylmuramoyl-L-alanine:D-glutamate ligase(ADP-forming), EC 6.3.2.9
   UDP-N-acetylmuramoyl-L-alanine + ATP + D-Glutamate -> UDP-N-acetylmuramoyl-L-alanyl-D-glutamate + ADP + Phosphate + H+  (cytosol)
   Genes: lmt:LMRG_01185

3. Glutamate Racemase, EC 5.1.1.3
   L-Glutamate <-> D-Glutamate  (cytosol)
   Genes: lmo:lmo1237

Genes: lmt:LMRG_01361, lmo:lmo1237, lmt:LMRG_01185

Subsystem: D-Glutamine and D-glutamate metabolism